One subsystem of P3_C10 (Mvgnu/glyclact), a genome-scale metabolic model of an organism or community that the file does not name: 5 reactions and 4 genes.
The model file names no subsystems; reactions are grouped by the subsystem or pathway that their identifiers have in BiGG, VMH, KEGG or MetaCyc, so a group may be only a fragment of its pathway.

1. A6PAG
   ATP + D-Galactose => ADP + D-Galactose 6-phosphate + H+  (cytosol)
   Genes: DEICAJGL_02861

2. A6PAG2
   ATP + Beta D-Galactose => ADP + D-Galactose 6-phosphate + H+  (cytosol)
   Genes: DEICAJGL_02861

3. D Fructose 1 phosphate D glyceraldehyde 3 phosphate lyase, EC 4.1.2.13
   D-Fructose 1-phosphate <=> Dihydroxyacetone phosphate + D-Glyceraldehyde  (cytosol)
   Genes: DEICAJGL_00169

4. Mannose 1 phosphate guanylyltransferase, EC 2.7.7.13
   GTP + H+ + D-Mannose 1-phosphate => GDP-D-mannose + Diphosphate  (cytosol)
   Genes: DEICAJGL_04470

5. D sorbitol dehydrogenase  D fructose producing, EC 1.1.1.14, 1.1.1.15
   NAD+ + D-Sorbitol => D-Fructose + H+ + NADH  (cytosol)
   Genes: DEICAJGL_03967

Genes: DEICAJGL_02861, DEICAJGL_00169, DEICAJGL_04470, DEICAJGL_03967

Subsystem: Fructose and mannose metabolism